# Cardiolipin Biosynthesis CL(a-13:0/18:2(9Z,11Z)/i-19:0/a-17:0) (SMP0043558, PW044462)

Organism: Homo sapiens
Category: Disease

## Summary
Cardiolipin (CL) is an important component of the inner mitochondrial membrane where it constitutes about 20% of the total lipid composition. It is essential for the optimal function of numerous enzymes that are involved in mitochondrial energy metabolism. (Wikipedia) Cardiolipin biosynthesis occurs mainly in the mitochondria, but there also exists an alternative synthesis route for CDP-diacylglycerol that takes place in the endoplasmic reticulum. This second route may supplement this pathway. All membrane-localized enzymes are coloured dark green in the image. First, dihydroxyacetone phosphate (or glycerone phosphate) from glycolysis is used by the cytosolic enzyme glycerol-3-phosphate dehydrogenase [NAD(+)] to synthesize sn-glycerol 3-phosphate. Second, the mitochondrial outer membrane enzyme glycerol-3-phosphate acyltransferase esterifies an acyl-group to the sn-1 position of sn-glycerol 3-phosphate to form 1-acyl-sn-glycerol 3-phosphate (lysophosphatidic acid or LPA). Third, the enzyme 1-acyl-sn-glycerol-3-phosphate acyltransferase converts LPA into phosphatidic acid (PA or 1,2-diacyl-sn-glycerol 3-phosphate) by esterifying an acyl-group to the sn-2 position of the glycerol backbone. PA is then transferred to the inner mitochondrial membrane to continue cardiolipin synthesis. Fourth, magnesium-dependent phosphatidate cytidylyltransferase catalyzes the conversion of PA into CDP-diacylglycerol. Fifth, CDP-diacylglycerol--glycerol-3-phosphate 3-phosphatidyltransferase synthesizes phosphatidylglycerophosphate (PGP). Sixth, phosphatidylglycerophosphatase and protein-tyrosine phosphatase dephosphorylates PGP to form phosphatidylglycerol (PG). Last, cardiolipin synthase catalyzes the synthesis of cardiolipin by transferring a phosphatidyl group from a second CDP-diacylglycerol to PG. It requires a divalent metal cation cofactor. Newly synthesized cardiolipins undergo remodeling, a process carried out by the enzyme tafazzin. A mutated tafazzin gene disrupts this post-synthetic remodeling and causes Barth syndrome (BTHS), an X-linked human disease (PMID: 16973164). BTHS patients seem to lack acyl specificity and consequently, many potential cardiolipin species can exist (PMID: 16226238).

## Proteins
Phosphatidate cytidylyltransferase 2 (CDS2, O95674); Cardiolipin synthase (CRLS1, Q9UJA2); CDP-diacylglycerol--glycerol-3-phosphate 3-phosphatidyltransferase, mitochondrial (PGS1, Q32NB8); Glycerol-3-phosphate acyltransferase 1, mitochondrial (GPAM, Q9HCL2); Glycerol-3-phosphate dehydrogenase [NAD(+)], cytoplasmic (GPD1, P21695); Phosphatidylglycerophosphatase and protein-tyrosine phosphatase 1 (PTPMT1, Q8WUK0); 1-acyl-sn-glycerol-3-phosphate acyltransferase epsilon (AGPAT5, Q9NUQ2)

## Metabolites
(9Z,11Z)-Octadecadienoyl-CoA; Anteisotridecanoyl-CoA; CDP-DG(a-13:0/18:2(9Z,11Z)); CDP-DG(i-19:0/a-17:0); CL(a-13:0/18:2(9Z,11Z)/i-19:0/a-17:0); Coenzyme A; Cytidine monophosphate; Cytidine triphosphate; Dihydroxyacetone phosphate; Glycerol 3-phosphate; Hydrogen Ion; LPA(a-13:0/0:0); NAD; NADH; PA(a-13:0/18:2(9Z,11Z)); PG(a-13:0/18:2(9Z,11Z)); PGP(a-13:0/18:2(9Z,11Z)); Phosphate; Pyrophosphate; Water

## Reactions and transport
1. NADH + Dihydroxyacetone phosphate + Hydrogen Ion => NAD + Glycerol 3-phosphate; catalysed by Glycerol-3-phosphate dehydrogenase [NAD(+)], cytoplasmic (GPD1)
2. Anteisotridecanoyl-CoA + Glycerol 3-phosphate => Coenzyme A + LPA(a-13:0/0:0); catalysed by Glycerol-3-phosphate acyltransferase 1, mitochondrial (GPAM)
3. LPA(a-13:0/0:0) + (9Z,11Z)-Octadecadienoyl-CoA => Coenzyme A + PA(a-13:0/18:2(9Z,11Z)); catalysed by 1-acyl-sn-glycerol-3-phosphate acyltransferase epsilon (AGPAT5)
4. Cytidine triphosphate + PA(a-13:0/18:2(9Z,11Z)) => CDP-DG(a-13:0/18:2(9Z,11Z)) + Pyrophosphate; catalysed by Phosphatidate cytidylyltransferase 2 (CDS2); EC 2.7.7.41
5. CDP-DG(a-13:0/18:2(9Z,11Z)) + Glycerol 3-phosphate => Cytidine monophosphate + PGP(a-13:0/18:2(9Z,11Z)); catalysed by CDP-diacylglycerol--glycerol-3-phosphate 3-phosphatidyltransferase, mitochondrial (PGS1); EC 2.7.8.5
6. Water + PGP(a-13:0/18:2(9Z,11Z)) => PG(a-13:0/18:2(9Z,11Z)) + Phosphate; catalysed by Phosphatidylglycerophosphatase and protein-tyrosine phosphatase 1 (PTPMT1)
7. PG(a-13:0/18:2(9Z,11Z)) + CDP-DG(i-19:0/a-17:0) => Cytidine monophosphate + CL(a-13:0/18:2(9Z,11Z)/i-19:0/a-17:0); catalysed by Cardiolipin synthase (CRLS1)

## Linked pathways
Glycolysis via Dihydroxyacetone phosphate

## References
PMID 16678169, PMID 21173190, PMID 22409430, PMID 18238778, PMID 16460752, PMID 24549054, PMID 7772607, PMID 14702039, PMID 17974005